Path2Models BMID000000142834: Dioxin degradation
Organism: Sulfolobus solfataricus (strain 98/2)
4 reactions and 1 gene.
The model assigns no subsystems; reactions are grouped by the KEGG pathway of their KEGG reaction, so a group may be only a fragment of its pathway. Arrows are two-way because the pipeline did not curate directions.

- H(+) + NADH(2-) + biphenyl + dioxygen <=> (1S,2R)-3-phenylcyclohexa-3,5-diene-1,2-diol + NAD(+) in the intracellular. biphenyl,NADH2:oxygen oxidoreductase (2,3-hydroxylating) (EC 1.14.12.18), encoded by Ssol_2796. KEGG R05263.
- H(+) + biphenyl + dioxygen + NADPH <=> (1S,2R)-3-phenylcyclohexa-3,5-diene-1,2-diol + NADP(+) in the intracellular. biphenyl,NADH:oxygen oxidoreductase (2,3-hydroxylating) (EC 1.14.12.18), encoded by Ssol_2796. KEGG R05264.
- H(+) + dioxygen + NADPH + 4-chlorobiphenyl <=> NADP(+) + (1S,2R)-3-(4-chlorophenyl)cyclohexa-3,5-diene-1,2-diol in the intracellular. R05262 (EC 1.14.12.18), encoded by Ssol_2796. KEGG R05262.
- H(+) + NADH(2-) + dioxygen + 4-chlorobiphenyl <=> (1S,2R)-3-(4-chlorophenyl)cyclohexa-3,5-diene-1,2-diol + NAD(+) in the intracellular. biphenyl,NADH:oxygen oxidoreductase (2,3-hydroxylating) (EC 1.14.12.18), encoded by Ssol_2796. KEGG R05261.